A KEGG organism pathway
Organism: Bacteroides fragilis BOB25 (Prokaryotes > Bacteria > Bacteroidota > Bacteroides)
Projected from a reference pathway through KEGG orthologs, so not all of it need apply to this organism.

Reaction sequence 1:
(1) Propanoyl-CoA => (S)-Methylmalonyl-CoA. ATP + Propanoyl-CoA + HCO3- <=> ADP + Orthophosphate + (S)-Methylmalonyl-CoA (R01859, EC 6.4.1.3). Catalysed by propionyl-CoA carboxylase beta subunit: VU15_15820.
(2) (S)-Methylmalonyl-CoA <=> (R)-Methylmalonyl-CoA. (R)-Methylmalonyl-CoA <=> (S)-Methylmalonyl-CoA (R02765, EC 5.1.99.1). Catalysed by methylmalonyl-CoA/ethylmalonyl-CoA epimerase: VU15_14675.
(3) (R)-Methylmalonyl-CoA <=> Succinyl-CoA (R00833, EC 5.4.99.2). Catalysed by methylmalonyl-CoA mutase: VU15_17045, VU15_17050.

Further reactions:
L-Leucine <=> 4-Methyl-2-oxopentanoate. L-Leucine + 2-Oxoglutarate <=> 4-Methyl-2-oxopentanoate + L-Glutamate (R01090, EC 2.6.1.42). Catalysed by branched-chain amino acid aminotransferase: VU15_17980.
4-Methyl-2-oxopentanoate + Thiamin diphosphate => 3-Methyl-1-hydroxybutyl-ThPP. 4-Methyl-2-oxopentanoate + Thiamin diphosphate <=> 3-Methyl-1-hydroxybutyl-ThPP + CO2 (R07601, EC 1.2.4.4). Catalysed by 2-oxoisovalerate dehydrogenase E1 component: VU15_06855.
3-Methyl-1-hydroxybutyl-ThPP + Enzyme N6-(lipoyl)lysine <=> [Dihydrolipoyllysine-residue (2-methylpropanoyl)transferase] S-(3-methylbutanoyl)dihydrolipoyllysine + Thiamin diphosphate (R07602, EC 1.2.4.4). Catalysed by 2-oxoisovalerate dehydrogenase E1 component: VU15_06855.
Enzyme N6-(dihydrolipoyl)lysine => Enzyme N6-(lipoyl)lysine. Enzyme N6-(dihydrolipoyl)lysine + NAD+ <=> Enzyme N6-(lipoyl)lysine + NADH + H+ (R07618, EC 1.8.1.4). Catalysed by dihydrolipoyl dehydrogenase: VU15_06840, VU15_21415.
3-Methyl-2-oxobutanoic acid + Thiamin diphosphate => 2-Methyl-1-hydroxypropyl-ThPP. 3-Methyl-2-oxobutanoic acid + Thiamin diphosphate <=> 2-Methyl-1-hydroxypropyl-ThPP + CO2 (R07599, EC 1.2.4.4). Catalysed by 2-oxoisovalerate dehydrogenase E1 component: VU15_06855.
2-Methyl-1-hydroxypropyl-ThPP + Enzyme N6-(lipoyl)lysine <=> [Dihydrolipoyllysine-residue (2-methylpropanoyl)transferase] S-(2-methylpropanoyl)dihydrolipoyllysine + Thiamin diphosphate (R07600, EC 1.2.4.4). Catalysed by 2-oxoisovalerate dehydrogenase E1 component: VU15_06855.
(S)-3-Methyl-2-oxopentanoic acid + Thiamin diphosphate => 2-Methyl-1-hydroxybutyl-ThPP. (S)-3-Methyl-2-oxopentanoic acid + Thiamin diphosphate <=> 2-Methyl-1-hydroxybutyl-ThPP + CO2 (R07603, EC 1.2.4.4). Catalysed by 2-oxoisovalerate dehydrogenase E1 component: VU15_06855.
Enzyme N6-(lipoyl)lysine + 2-Methyl-1-hydroxybutyl-ThPP => [Dihydrolipoyllysine-residue (2-methylpropanoyl)transferase] S-(2-methylbutanoyl)dihydrolipoyllysine + Thiamin diphosphate. 2-Methyl-1-hydroxybutyl-ThPP + Enzyme N6-(lipoyl)lysine <=> [Dihydrolipoyllysine-residue (2-methylpropanoyl)transferase] S-(2-methylbutanoyl)dihydrolipoyllysine + Thiamin diphosphate (R07604, EC 1.2.4.4). Catalysed by 2-oxoisovalerate dehydrogenase E1 component: VU15_06855.
L-Valine <=> 3-Methyl-2-oxobutanoic acid. L-Valine + 2-Oxoglutarate <=> 3-Methyl-2-oxobutanoic acid + L-Glutamate (R01214, EC 2.6.1.42). Catalysed by branched-chain amino acid aminotransferase: VU15_17980.
L-Isoleucine <=> (S)-3-Methyl-2-oxopentanoic acid. L-Isoleucine + 2-Oxoglutarate <=> (S)-3-Methyl-2-oxopentanoic acid + L-Glutamate (R02199, EC 2.6.1.42). Catalysed by branched-chain amino acid aminotransferase: VU15_17980.

The pathway described above: Valine, leucine and isoleucine degradation - Bacteroides fragilis BOB25
KEGG pathway bfb00280
Class: Metabolism > Amino acid metabolism
